Degradation of aromatic compounds - Mycobacteroides abscessus subsp. bolletii 50594
KEGG pathway mabb01220
Organism: Mycobacteroides abscessus subsp. bolletii 50594 (Prokaryotes > Bacteria > Actinomycetota > Mycobacteroides)
Projected from a reference pathway through KEGG orthologs, so not all of it need apply to this organism.
Class: Pathway map

[Reactions]
- 2-Hydroxy-2,4-pentadienoate => 4-Hydroxy-2-oxopentanoate. 2-Hydroxy-2,4-pentadienoate + H2O <=> 4-Hydroxy-2-oxopentanoate (R02601, EC 4.2.1.80). Catalysed by 2-keto-4-pentenoate hydratase: MASS_0594.
- 4-Hydroxy-2-oxopentanoate => Pyruvate + Acetaldehyde. Acetaldehyde + Pyruvate <=> 4-Hydroxy-2-oxopentanoate (R00750, EC 4.1.3.39). Catalysed by 4-hydroxy 2-oxovalerate aldolase: MASS_0596.
- Acetaldehyde => Acetyl-CoA. Acetaldehyde + CoA + NAD+ <=> Acetyl-CoA + NADH + H+ (R00228, EC 1.2.1.10). Catalysed by acetaldehyde dehydrogenase: MASS_0595.
- trans-3-Hydroxycinnamate => trans-2,3-Dihydroxycinnamate. trans-3-Hydroxycinnamate + Oxygen + NADH + H+ <=> trans-2,3-Dihydroxycinnamate + H2O + NAD+ (R06787, EC 1.14.13.127). Catalysed by 3-(3-hydroxy-phenyl)propionate hydroxylase: mhpA2 (MASS_2521).
- 4-Methylbenzyl alcohol => p-Tolualdehyde. 4-Methylbenzyl alcohol + NAD+ <=> p-Tolualdehyde + NADH + H+ (R05282, EC 1.1.1.90). Catalysed by aryl-alcohol dehydrogenase: MASS_4426.
- 2-Methylbenzyl alcohol => 2-Methylbenzaldehyde. 2-Methylbenzyl alcohol + NAD+ <=> 2-Methylbenzaldehyde + NADH + H+ (R05348, EC 1.1.1.90). Catalysed by aryl-alcohol dehydrogenase: MASS_4426.
- 3-Methylbenzyl alcohol => 3-Methylbenzaldehyde. 3-Methylbenzyl alcohol + NAD+ <=> 3-Methylbenzaldehyde + NADH + H+ (R05347, EC 1.1.1.90). Catalysed by aryl-alcohol dehydrogenase: MASS_4426.
- 2-Oxo-2,3-dihydrofuran-5-acetate => 3-Oxoadipate. 2-Oxo-2,3-dihydrofuran-5-acetate + H2O <=> 3-Oxoadipate (R02991, EC 3.1.1.24). Catalysed by 3-oxoadipate enol-lactonase: MASS_0344.
- Benzyl alcohol => Benzaldehyde. Benzyl alcohol + NAD+ <=> Benzaldehyde + NADH + H+ (R01763, EC 1.1.1.90). Catalysed by aryl-alcohol dehydrogenase: MASS_4426.
- 2-Carboxy-2,5-dihydro-5-oxofuran-2-acetate => 2-Oxo-2,3-dihydrofuran-5-acetate. 2-Carboxy-2,5-dihydro-5-oxofuran-2-acetate <=> 2-Oxo-2,3-dihydrofuran-5-acetate + CO2 (R03470, EC 4.1.1.44). Catalysed by 4-carboxymuconolactone decarboxylase: MASS_1219.
- 3,4-Dihydroxy-9,10-secoandrosta-1,3,5(10)-triene-9,17-dione => 3-Hydroxy-5,9,17-trioxo-4,5:9,10-disecoandrosta-1(10),2-dien-4-oate. 3,4-Dihydroxy-9,10-secoandrosta-1,3,5(10)-triene-9,17-dione + Oxygen <=> 3-Hydroxy-5,9,17-trioxo-4,5:9,10-disecoandrosta-1(10),2-dien-4-oate (R04597, EC 1.13.11.25). Catalysed by 3,4-dihydroxy-9,10-secoandrosta-1,3,5(10)-triene-9,17-dione 4,5-dioxygenase: MASS_0078, MASS_0554.
- 3-(3-Hydroxyphenyl)propanoic acid => 3-(2,3-Dihydroxyphenyl)propanoate. 3-(3-Hydroxyphenyl)propanoic acid + Oxygen + NADH + H+ <=> 3-(2,3-Dihydroxyphenyl)propanoate + H2O + NAD+ (R06786, EC 1.14.13.127). Catalysed by 3-(3-hydroxy-phenyl)propionate hydroxylase: mhpA2.
- 1-Hydroxymethylnaphthalene => 1-Naphthaldehyde. 1-Hydroxymethylnaphthalene + NAD+ <=> 1-Naphthaldehyde + NADH + H+ (R06917, EC 1.1.1.1). Catalysed by S-(hydroxymethyl)glutathione dehydrogenase / alcohol dehydrogenase: MASS_4587; alcohol dehydrogenase, propanol-preferring: MASS_2503.
- (2-Naphthyl)methanol => 2-Naphthaldehyde. (2-Naphthyl)methanol + NAD+ <=> 2-Naphthaldehyde + NADH + H+ (R06927, EC 1.1.1.1). Catalysed by S-(hydroxymethyl)glutathione dehydrogenase / alcohol dehydrogenase: MASS_4587; alcohol dehydrogenase, propanol-preferring: MASS_2503.
